One subsystem of Diaphorobacter-nitroreducens (paromita98/RECONSTRUCTION-OF-GENOME-SCALE-METABOLIC-MODEL), a genome-scale metabolic model of Diaphorobacter nitroreducens: 5 reactions and 4 genes.

reaction | equation | compartment | EC | gene rule | PMID
Isocitrate:NAD+ oxidoreductase (decarboxylating) | NAD + Isocitrate -> CO2 + NADH + 2-Oxoglutarate | cytosol | 1.1.1.87, 1.1.1.286 | NZ_CP016278_1_191633_190542 or NZ_CP016278_1_432161_431091 | -
L-2-Aminoadipate:2-oxoglutarate aminotransferase | 2-Oxoglutarate + L-2-Aminoadipate <-> L-Glutamate + 2-Oxoadipate | cytosol | 2.6.1.39 | NZ_CP016278_1_255933_257099 or NZ_CP016278_1_3660834_3659749 | -
(1R,2S)-1-hydroxybutane-1,2,4-tricarboxylate:NAD+ oxidoreductase (decarboxylating) | NAD + Homoisocitrate -> CO2 + NADH + 2-Oxoadipate | cytosol | 1.1.1.87, 1.1.1.286 | NZ_CP016278_1_191633_190542 or NZ_CP016278_1_432161_431091 | -
Isocitrate:NAD+ oxidoreductase (decarboxylating) | NAD + D-threo-Isocitric acid -> CO2 + NADH + 2-Oxoglutarate | cytosol | 1.1.1.87, 1.1.1.286 | NZ_CP016278_1_191633_190542 or NZ_CP016278_1_432161_431091 | -
Isocitrate:NAD+ oxidoreductase (decarboxylating) | NAD + D-erythro-Isocitric acid -> CO2 + NADH + 2-Oxoglutarate | cytosol | 1.1.1.87, 1.1.1.286 | NZ_CP016278_1_191633_190542 or NZ_CP016278_1_432161_431091 | -

Genes: NZ_CP016278_1_191633_190542, NZ_CP016278_1_432161_431091, NZ_CP016278_1_255933_257099, NZ_CP016278_1_3660834_3659749

Subsystem: L-lysine biosynthesis V